Inositol phosphate metabolism in Saccharomyces cerevisiae S288C
Subsystem of 160422_test (tlawrence3/Tasmanian-Devil), a genome-scale metabolic model of Saccharomyces cerevisiae S288C. It holds 3 reactions and 2 genes.
The model file names no subsystems; reactions are grouped by the subsystem or pathway that their identifiers have in BiGG, VMH, KEGG or MetaCyc, so a group may be only a fragment of its pathway.

- D Glucose 6 phosphate -> 1D myo Inositol 1 phosphate in the cytosol. Myo Inositol 1 phosphate synthase (EC 5.5.1.4), encoded by INO1.
- H2O + 5 Diphosphoinositol pentakisphosphate -> H + myo Inositol hexakisphosphate + Phosphate in the cytosol. 5 diphosphoinositol 1 2 3 4 6 pentakisphosphate diphosphohydrolase (EC 3.6.1.52), encoded by DDP1.
- H2O + Diphosphoinositol_tetrakisphosphate -> H + 1D myo Inositol 1 3 4 5 6 pentakisphosphate + Phosphate in the cytosol. Diphosphoinositol 1 3 4 6 tetrakisphosphate diphosphohydrolase, encoded by DDP1.